Biosynthesis of ansamycins in Prochlorococcus marinus (strain MIT 9313)
Subsystem of Path2Models BMID000000140492, a genome-scale metabolic model of Prochlorococcus marinus (strain MIT 9313). It holds 1 reaction and 1 gene.
The model assigns no subsystems; reactions are grouped by the KEGG pathway of their KEGG reaction, so a group may be only a fragment of its pathway. Arrows are two-way because the pipeline did not curate directions.

reaction | equation | compartment | EC | gene rule | PMID
sedoheptulose-7-phosphate:D-glyceraldehyde-3-phosphate glycolaldehydetransferase | sedoheptulose 7-phosphate(2-) + 1-deoxy-1-imino-D-erythrose 4-phosphate ⇌ 3-amino-3-deoxy-D-fructose 6-phosphate + D-ribose 5-phosphate | intracellular | 2.2.1.-, 2.2.1.1 | PMT1957 | -